One subsystem of ZS_bin_9_pep (JianfengLiu1/Biohydrogen_GEMs_iMeta), a genome-scale metabolic model of an organism or community that the file does not name: 48 reactions and 31 genes.
The model file names no subsystems; reactions are grouped by the subsystem or pathway that their identifiers have in BiGG, VMH, KEGG or MetaCyc, so a group may be only a fragment of its pathway.

1. Dihydropteroate synthase, EC 2.5.1.15
   4-Aminobenzoate + 6-hydroxymethyl-dihydropterin pyrophosphate -> Dihydropteroate + Diphosphate  (cytosol)
   Genes: ZS_bin_9_GM000850
   Rhea 19949, 19950; KEGG R03067; MetaNetX MNXR140085

2. Dihydrofolate synthase, EC 6.3.2.12, 6.3.2.17
   ATP + Dihydropteroate + L-Glutamate -> ADP + 7,8-Dihydrofolate + H+ + Phosphate  (cytosol)
   Genes: ZS_bin_9_GM000646
   Rhea 23584, 23585; KEGG R02237; MetaNetX MNXR140043

3. Dihydrofolate reductase, EC 1.5.1.3
   7,8-Dihydrofolate + H+ + NADPH <-> NADP+ + 5,6,7,8-Tetrahydrofolate  (cytosol)
   Genes: ZS_bin_9_GM001535
   Rhea 15009, 15010; KEGG R00939; MetaNetX MNXR97401

4. 1-hydroxy-2-methyl-2-(E)-butenyl 4-diphosphate reductase (dmpp), EC 1.17.1.2
   1-hydroxy-2-methyl-2-(E)-butenyl 4-diphosphate + H+ + NADH -> Dimethylallyl diphosphate + H2O + NAD+  (cytosol)
   Genes: ZS_bin_9_GM000913 or ZS_bin_9_GM001696
   MetaNetX MNXR97524

5. Dimethylallyltranstransferase, EC 2.5.1.1
   Dimethylallyl diphosphate + Isopentenyl diphosphate -> Geranyl diphosphate + Diphosphate  (cytosol)
   Genes: ZS_bin_9_GM000923
   Rhea 22408, 22409; KEGG R01658; MetaNetX MNXR97512

6. Geranyltranstransferase, EC 2.5.1.10
   Geranyl diphosphate + Isopentenyl diphosphate -> Farnesyl diphosphate + Diphosphate  (cytosol)
   Genes: ZS_bin_9_GM000923
   Rhea 19361, 19362; KEGG R02003; MetaNetX MNXR99634

7. Octaprenyl pyrophosphate synthase, EC 2.5.1.90
   Farnesyl diphosphate + 5 Isopentenyl diphosphate -> All-trans-Octaprenyl diphosphate + 5 Diphosphate  (cytosol)
   Rhea 27798, 27799; KEGG R09248; MetaNetX MNXR102153

8. 1,4-dihydroxy-2-naphthoate octaprenyltransferase, EC 2.5.1.74
   1,4-Dihydroxy-2-naphthoate + H+ + All-trans-Octaprenyl diphosphate -> 2-Demethylmenaquinol 8 + CO2 + Diphosphate  (cytosol)
   Rhea 30099, 30100; MetaNetX MNXR97408

9. Undecaprenyl diphosphate synthase, EC 2.5.1.31
   Farnesyl diphosphate + 8 Isopentenyl diphosphate + H+ -> 8 Diphosphate + Undecaprenyl diphosphate  (cytosol)
   Genes: ZS_bin_9_GM001298
   MetaNetX MNXR105043

10. Erythrose 4-phosphate dehydrogenase, EC 1.2.1.72
   D-Erythrose 4-phosphate + H2O + NAD+ <-> 4-Phospho-D-erythronate + 2 H+ + NADH  (cytosol)
   Genes: ZS_bin_9_GM000211
   Rhea 12056, 12057; KEGG R01825; MetaNetX MNXR97842

11. Erythronate 4-phosphate (4per) dehydrogenase, EC 1.1.1.290
   4-Phospho-D-erythronate + NAD+ <-> H+ + NADH + 2-Oxo-3-hydroxy-4-phosphobutanoate  (cytosol)
   Rhea 18829, 18830; KEGG R04210; MetaNetX MNXR102495

12. O-Phospho-4-hydroxy-L-threonine:2-oxoglutarate aminotransferase, EC 2.6.1.52
   L-Glutamate + 2-Oxo-3-hydroxy-4-phosphobutanoate <-> 2-Oxoglutarate + O-Phospho-4-hydroxy-L-threonine  (cytosol)
   Genes: ZS_bin_9_GM000306
   Rhea 16573, 16574; KEGG R05085; MetaNetX MNXR102169

13. GDP diphosphokinase, EC 2.7.6.5
   ATP + GDP -> AMP + H+ + Guanosine 3',5'-bis(diphosphate)  (cytosol)
   Genes: ZS_bin_9_GM001419
   Rhea 28098, 28099; MetaNetX MNXR100088

14. Guanosine-3',5'-bis(diphosphate) 3'-diphosphatase, EC 3.1.7.2
   H2O + Guanosine 3',5'-bis(diphosphate) -> GDP + Diphosphate  (cytosol)
   Genes: ZS_bin_9_GM000048 or ZS_bin_9_GM001419
   Rhea 14253, 14254; KEGG R00336; MetaNetX MNXR103109

15. Glutathione oxidoreductase, EC 1.8.1.7
   Oxidized glutathione + H+ + NADPH <-> 2 Reduced glutathione + NADP+  (cytosol)
   Rhea 11740, 11741; KEGG R00115; MetaNetX MNXR100098

16. Glutathione hydralase (periplasmic), EC 3.4.19.13
   Reduced glutathione + H2O -> Cys Gly + L-Glutamate  (periplasm)
   Rhea 28807, 28808; KEGG R00494; MetaNetX MNXR100136

17. GTP cyclohydrolase I, EC 3.5.4.16
   GTP + H2O -> 2-Amino-4-hydroxy-6-(erythro-1,2,3-trihydroxypropyl)dihydropteridine triphosphate + Formate + H+  (cytosol)
   Genes: ZS_bin_9_GM001410
   Rhea 17473, 17474; KEGG R00424; MetaNetX MNXR100453

18. Dihydroneopterin triphosphate pyrophosphatase, EC 3.6.1.67
   2-Amino-4-hydroxy-6-(erythro-1,2,3-trihydroxypropyl)dihydropteridine triphosphate + H2O -> Dihydroneopterin monophosphate + H+ + Diphosphate  (cytosol)
   Genes: ZS_bin_9_GM001121
   Rhea 25302, 25303; KEGG R04638; MetaNetX MNXR97680

19. Dihydroneopterin monophosphate dephosphorylase, EC 3.6.1.-
   Dihydroneopterin monophosphate + H2O -> Dihydroneopterin + Phosphate  (cytosol)
   Genes: ZS_bin_9_GM001121
   Rhea 25306, 25307; KEGG R04621; MetaNetX MNXR126238

20. Dihydroneopterin aldolase reversible, EC 4.1.2.25
   Dihydroneopterin <-> 6-hydroxymethyl dihydropterin + Glycolaldehyde  (cytosol)
   Genes: ZS_bin_9_GM001338
   Rhea 10540, 10541; KEGG R03504; MetaNetX MNXR125603

21. GTP diphosphokinase, EC 2.7.6.5
   ATP + GTP -> AMP + Guanosine 3'-diphosphate 5'-triphosphate + H+  (cytosol)
   Genes: ZS_bin_9_GM001419
   Rhea 22088, 22089; KEGG R00429; MetaNetX MNXR100457

22. Guanosine 3'-diphosphate 5'-triphosphate 3'-diphosphatase, EC 3.1.7.2
   Guanosine 3'-diphosphate 5'-triphosphate + H2O -> GTP + Diphosphate  (cytosol)
   Genes: ZS_bin_9_GM000048 or ZS_bin_9_GM001419
   Rhea 33055, 33056; MetaNetX MNXR100094

23. 1-hydroxy-2-methyl-2-(E)-butenyl 4-diphosphate reductase (ipdp), EC 1.17.1.2
   1-hydroxy-2-methyl-2-(E)-butenyl 4-diphosphate + H+ + NADH -> H2O + Isopentenyl diphosphate + NAD+  (cytosol)
   Genes: ZS_bin_9_GM000913 or ZS_bin_9_GM001696
   MetaNetX MNXR100874

24. Lipoyl-adenylate protein ligase
   Lipoyl-AMP -> AMP + Lipoate (protein bound)  (cytosol)
   Genes: ZS_bin_9_GM001693
   MetaNetX MNXR101080

25. NAD diphosphatase, EC 3.6.1.22, 3.6.1.9
   H2O + NAD+ -> AMP + 2 H+ + NMN  (cytosol)
   Genes: ZS_bin_9_GM000197
   Rhea 11800, 11801; KEGG R00103; MetaNetX MNXR101861

26. Nicotinamide-nucleotide amidase, EC 3.5.1.42
   H2O + NMN -> Ammonium + Nicotinate D-ribonucleotide  (cytosol)
   Genes: ZS_bin_9_GM001075
   Rhea 12400, 12401; KEGG R02322; MetaNetX MNXR101969

27. NAD kinase, EC 2.7.1.23
   ATP + NAD+ -> ADP + H+ + NADP+  (cytosol)
   Genes: ZS_bin_9_GM001296
   Rhea 18629, 18630; KEGG R00104; MetaNetX MNXR101882

28. NAD synthase (nh3), EC 6.3.1.5, 6.3.5.1
   ATP + Deamino-NAD+ + Ammonium -> AMP + H+ + NAD+ + Diphosphate  (cytosol)
   Genes: ZS_bin_9_GM000437
   Rhea 21188, 21189; KEGG R00189; MetaNetX MNXR101897

29. Naphthoate synthase, EC 4.1.3.36
   O-Succinylbenzoyl-CoA -> CoA + 1,4-Dihydroxy-2-naphthoate  (cytosol)
   Rhea 15525, 15526; KEGG R04150; MetaNetX MNXR102012

30. PDBL_3
   Dihydroxyacetone phosphate + L-Glutamine + D-Ribulose 5-phosphate -> L-Glutamate + 3 H2O + H+ + Phosphate + Pyridoxal 5'-phosphate  (cytosol)
   Genes: ZS_bin_9_GM000873

31. Pyridoxal 5-phosphate synthase, EC 4.3.3.6
   Glyceraldehyde 3-phosphate + L-Glutamine + D-Ribulose 5-phosphate <-> L-Glutamate + 3 H2O + H+ + Phosphate + Pyridoxal 5'-phosphate  (cytosol)
   Genes: ZS_bin_9_GM000873
   KEGG R07456; MetaNetX MNXR103369

32. D-alanine transaminase
   D-Alanine + Pyridoxal 5'-phosphate -> Pyridoxamine 5'-phosphate + Pyruvate  (cytosol)
   Genes: ZS_bin_9_GM001071
   Rhea 28562, 28563; KEGG R01147; MetaNetX MNXR95697

33. Hypothetical enyme, EC 3.1.3.74
   H2O + Pyridoxamine 5'-phosphate -> Phosphate + Pyridoxamine  (cytosol)
   Rhea 25135, 25136; KEGG R02494; MetaNetX MNXR100763

34. Pyridoxamine kinase, EC 2.7.1.35
   ATP + Pyridoxamine -> ADP + H+ + Pyridoxamine 5'-phosphate  (cytosol)
   Genes: ZS_bin_9_GM000531
   Rhea 25104, 25105; KEGG R02493; MetaNetX MNXR103357

35. 1-deoxy-D-xylulose 5-phosphate synthase, EC 2.2.1.7
   Glyceraldehyde 3-phosphate + H+ + Pyruvate -> CO2 + 1-deoxy-D-xylulose 5-phosphate  (cytosol)
   Genes: ZS_bin_9_GM001805
   Rhea 12605, 12606; KEGG R05636; MetaNetX MNXR97831

36. 1-deoxy-D-xylulose reductoisomerase, EC 1.1.1.267
   1-deoxy-D-xylulose 5-phosphate + H+ + NADPH -> 2-C-methyl-D-erythritol 4-phosphate + NADP+  (cytosol)
   Genes: ZS_bin_9_GM000891
   Rhea 13717, 13718; KEGG R05688; MetaNetX MNXR97830

37. 2-C-methyl-D-erythritol 4-phosphate cytidylyltransferase, EC 2.7.7.60
   2-C-methyl-D-erythritol 4-phosphate + CTP + H+ -> 4-(cytidine 5'-diphospho)-2-C-methyl-D-erythritol + Diphosphate  (cytosol)
   Genes: ZS_bin_9_GM001854
   Rhea 13429, 13430; KEGG R05633; MetaNetX MNXR96807

38. 4-(cytidine 5'-diphospho)-2-C-methyl-D-erythritol kinase, EC 2.7.1.148
   4-(cytidine 5'-diphospho)-2-C-methyl-D-erythritol + ATP -> 2-phospho-4-(cytidine 5'-diphospho)-2-C-methyl-D-erythritol + ADP + H+  (cytosol)
   Genes: ZS_bin_9_GM000538
   Rhea 18437, 18438; KEGG R05634; MetaNetX MNXR96558

39. 2-C-methyl-D-erythritol 2,4-cyclodiphosphate synthase, EC 4.6.1.12
   2-phospho-4-(cytidine 5'-diphospho)-2-C-methyl-D-erythritol -> 2-C-methyl-D-erythritol 2,4-cyclodiphosphate + CMP  (cytosol)
   Genes: ZS_bin_9_GM000461
   Rhea 23864, 23865; KEGG R05637; MetaNetX MNXR101424

40. Alanine transaminase
   L-Alanine + Pyridoxal 5'-phosphate -> Pyridoxamine 5'-phosphate + Pyruvate  (cytosol)
   Genes: ZS_bin_9_GM001071
   Rhea 30023, 30024; MetaNetX MNXR95699

41. PDBL_4
   Dihydroxyacetone phosphate + L-Glutamine + Alpha-D-Ribose 5-phosphate -> L-Glutamate + 3 H2O + H+ + Phosphate + Pyridoxal 5'-phosphate  (cytosol)
   Genes: ZS_bin_9_GM000873

42. Pantetheine-phosphate adenylyltransferase, EC 2.7.7.3
   ATP + H+ + Pantetheine 4'-phosphate -> Dephospho-CoA + Diphosphate  (cytosol)
   Genes: ZS_bin_9_GM001328
   Rhea 19801, 19802; KEGG R03035; MetaNetX MNXR95892

43. Riboflavin kinase, EC 2.7.1.26
   ATP + Riboflavin C17H20N4O6 -> ADP + FMN C17H19N4O9P + H+  (cytosol)
   Genes: ZS_bin_9_GM001412
   Rhea 14357, 14358; KEGG R00549; MetaNetX MNXR103429

44. FMN adenylyltransferase, EC 2.7.7.2
   ATP + FMN C17H19N4O9P + H+ -> FAD + Diphosphate  (cytosol)
   Genes: ZS_bin_9_GM001412
   Rhea 17237, 17238; KEGG R00161; MetaNetX MNXR95501

45. FMN reductase, EC 1.5.1.-, 1.5.1.38, 1.5.1.39
   FMN C17H19N4O9P + H+ + NADPH -> Reduced FMN + NADP+  (cytosol)
   Genes: ZS_bin_9_GM001699
   Rhea 21624, 21625; KEGG R05706; MetaNetX MNXR99597

46. Ribosylnicotinamide kinase, EC 2.7.1.22
   ATP + N Ribosylnicotinamide -> ADP + H+ + NMN  (cytosol)
   Rhea 14017, 14018; KEGG R02324; MetaNetX MNXR104069

47. Thiamine kinase, EC 2.7.1.89
   ATP + Thiamin -> ADP + H+ + Thiamin monophosphate  (cytosol)
   MetaNetX MNXR138875

48. Thiamine-phosphate kinase, EC 2.7.4.16
   ATP + Thiamin monophosphate -> ADP + Thiamine diphosphate  (cytosol)
   Genes: ZS_bin_9_GM001404
   Rhea 15913, 15914; KEGG R00617; MetaNetX MNXR104907

Genes: ZS_bin_9_GM001071, ZS_bin_9_GM000538, ZS_bin_9_GM001535, ZS_bin_9_GM000646, ZS_bin_9_GM001338, ZS_bin_9_GM000850, ZS_bin_9_GM000923, ZS_bin_9_GM000913, ZS_bin_9_GM001696, ZS_bin_9_GM001121, ZS_bin_9_GM000891, ZS_bin_9_GM001805, ZS_bin_9_GM000211, ZS_bin_9_GM001412, ZS_bin_9_GM001699, ZS_bin_9_GM001419, ZS_bin_9_GM000048, ZS_bin_9_GM001410, ZS_bin_9_GM001693, ZS_bin_9_GM000461, ZS_bin_9_GM001854, ZS_bin_9_GM000197, ZS_bin_9_GM001296, ZS_bin_9_GM000437, ZS_bin_9_GM001075, ZS_bin_9_GM000306, ZS_bin_9_GM000873, ZS_bin_9_GM001328, ZS_bin_9_GM000531, ZS_bin_9_GM001404, ZS_bin_9_GM001298

Subsystem: Cofactor and Prosthetic Group Biosynthesis